Automatic model generated with PRIAM (SantosRAC/UNICAMP_RACSMaster): Lysine degradation
Organism: an organism or community that the file does not name
8 reactions and 12 genes.
The model file names no subsystems; reactions are grouped by the subsystem or pathway that their identifiers have in BiGG, VMH, KEGG or MetaCyc, so a group may be only a fragment of its pathway.

1. L-2-Aminoadipate-6-semialdehyde:NADP+ 6-oxidoreductase (R03103)
   NADP+ + L-2-Aminoadipate 6-semialdehyde + H2O <=> H+ + NADPH + L-2-Aminoadipate  (UNK_COMP)
   Genes: evm_model_KI545862_1_259

2. L-2-Aminoadipate-6-semialdehyde:NAD+ 6-oxidoreductase (R03102)
   L-2-Aminoadipate 6-semialdehyde + NAD+ + H2O <=> H+ + NADH + L-2-Aminoadipate  (UNK_COMP)
   Genes: evm_model_KI545862_1_259

3. Acetyl-CoA:N6-hydroxy-L-lysine 6-acetyltransferase (R03168)
   N6-Hydroxy-L-lysine + Acetyl-CoA <=> N6-Acetyl-N6-hydroxy-L-lysine + CoA  (UNK_COMP)
   Genes: evm_model_KI545851_1_55

4. N6,N6,N6-Trimethyl-L-lysine,2-oxoglutarate:oxygen oxidoreductase (R03451)
   N6,N6,N6-Trimethyl-L-lysine + 2-Oxoglutarate + Oxygen => 3-Hydroxy-N6,N6,N6-trimethyl-L-lysine + Succinate + CO2  (UNK_COMP)
   Genes: evm_model_KI545894_1_22

5. Glutaryl-CoA:dihydrolipoamide S-succinyltransferase (R02571)
   Enzyme N6-(dihydrolipoyl)lysine + Glutaryl-CoA <=> CoA + [Dihydrolipoyllysine-residue succinyltransferase] S-glutaryldihydrolipoyllysine  (UNK_COMP)
   Genes: evm_model_KI545862_1_82

6. 2-Oxoadipate:lipoamde 2-oxidoreductase(decarboxylating and (R01940)
   Enzyme N6-(lipoyl)lysine + 2-Oxoadipate <=> [Dihydrolipoyllysine-residue succinyltransferase] S-glutaryldihydrolipoyllysine + CO2  (UNK_COMP)
   Genes: evm_model_KI545853_1_151

7. rxn06515 (R03875)
   S-Adenosyl-L-methionine + Protein lysine => Protein N6-methyl-L-lysine + S-Adenosyl-L-homocysteine  (UNK_COMP)
   Genes: evm_model_KI545873_1_74 or evm_model_KI545873_1_515 or evm_model_KI545851_1_419 or evm_model_KI545884_1_388 or evm_model_KI545864_1_56 or evm_model_KI545891_1_129 or evm_model_KI545894_1_141

8. S-Adenosyl-L-methionine:cytochrome-c-L-lysine N6-methyltransferase (R04866)
   Protein N6-methyl-L-lysine + S-Adenosyl-L-methionine => S-Adenosyl-L-homocysteine + Protein N6,N6-dimethyl-L-lysine  (UNK_COMP)
   Genes: evm_model_KI545873_1_74 or evm_model_KI545873_1_515 or evm_model_KI545851_1_419 or evm_model_KI545884_1_388 or evm_model_KI545864_1_56 or evm_model_KI545891_1_129 or evm_model_KI545894_1_141

Genes: evm_model_KI545862_1_259, evm_model_KI545851_1_55, evm_model_KI545894_1_22, evm_model_KI545862_1_82, evm_model_KI545873_1_74, evm_model_KI545873_1_515, evm_model_KI545851_1_419, evm_model_KI545884_1_388, evm_model_KI545864_1_56, evm_model_KI545891_1_129, evm_model_KI545894_1_141, evm_model_KI545853_1_151